# Caprolactam degradation - Yersinia enterocolitica 2516-87
KEGG pathway yet00930
Organism: Yersinia enterocolitica 2516-87 (Prokaryotes > Bacteria > Enterobacteria > Yersinia)
Projected from a reference pathway through KEGG orthologs, so not all of it need apply to this organism.
Class: Metabolism > Xenobiotics biodegradation and metabolism

Reactions:
* 5-Carboxy-2-pentenoyl-CoA => (3S)-3-Hydroxyadipyl-CoA. 5-Carboxy-2-pentenoyl-CoA + H2O <=> (3S)-3-Hydroxyadipyl-CoA (R06942, EC 4.2.1.17). Catalysed by 3-hydroxyacyl-CoA dehydrogenase / enoyl-CoA hydratase / 3-hydroxybutyryl-CoA epimerase: fadJ (CH48_379); 3-hydroxyacyl-CoA dehydrogenase / enoyl-CoA hydratase / 3-hydroxybutyryl-CoA epimerase / enoyl-CoA isomerase: fadB (CH48_1966).
* (3S)-3-Hydroxyadipyl-CoA => 3-Oxoadipyl-CoA. (3S)-3-Hydroxyadipyl-CoA + NAD+ <=> 3-Oxoadipyl-CoA + NADH + H+ (R06941, EC 1.1.1.35). Catalysed by 3-hydroxyacyl-CoA dehydrogenase / enoyl-CoA hydratase / 3-hydroxybutyryl-CoA epimerase: fadJ; 3-hydroxyacyl-CoA dehydrogenase / enoyl-CoA hydratase / 3-hydroxybutyryl-CoA epimerase / enoyl-CoA isomerase: fadB.
